Organism: Mus musculus
Category: Metabolic
Propagated by homology from PW026071

Reactions among these elements
1. Dihydroxyacetone phosphate + NADH => Glycerol 3-phosphate + NAD; catalyst: Glycerol-3-phosphate dehydrogenase [NAD(+)], cytoplasmic (Gpd1)
2. Docosadienoyl-CoA + Glycerol 3-phosphate => Coenzyme A + LysoPA(22:2(13Z,16Z)/0:0); catalyst: Glycerol-3-phosphate acyltransferase (Gpam)
3. LysoPA(22:2(13Z,16Z)/0:0) + Eicosapentaenoyl-CoA => Coenzyme A + PA(22:2(13Z,16Z)/20:5(5Z,8Z,11Z,14Z,17Z)); catalyst: 1-Acyl-sn-glycerol-3-phosphate acyltransferase
4. PA(22:2(13Z,16Z)/20:5(5Z,8Z,11Z,14Z,17Z)) + Water => DG(22:2(13Z,16Z)/20:5(5Z,8Z,11Z,14Z,17Z)/0:0) + Phosphate; catalyst: Phosphatidate phosphatase
5. DG(22:2(13Z,16Z)/20:5(5Z,8Z,11Z,14Z,17Z)/0:0) + Stearidonoyl-CoA => TG(22:2(13Z,16Z)/20:5(5Z,8Z,11Z,14Z,17Z)/18:4(6Z,9Z,12Z,15Z)) + Coenzyme A; catalyst: Diacylglycerol O-acyltransferase

Proteins
Glycerol-3-phosphate dehydrogenase [NAD(+)], cytoplasmic (Gpd1, P13707); Glycerol-3-phosphate dehydrogenase [NAD(+)], cytoplasmic (Gpd1, Q5DTS5); Glycerol-3-phosphate acyltransferase; 1-acyl-sn-glycerol-3-phosphate acyltransferase

Genes in the diagram
Gpam, Agpat1, Lpin1, Dgat1

Metabolites
Coenzyme A; DG(22:2(13Z,16Z)/20:5(5Z,8Z,11Z,14Z,17Z)/0:0); Dihydroxyacetone phosphate; Docosadienoyl-CoA; Eicosapentaenoyl-CoA; Glycerol 3-phosphate; Hydrogen Ion; LysoPA(22:2(13Z,16Z)/0:0); NAD; NADH; PA(22:2(13Z,16Z)/20:5(5Z,8Z,11Z,14Z,17Z)); Phosphate; Stearidonoyl-CoA; TG(22:2(13Z,16Z)/20:5(5Z,8Z,11Z,14Z,17Z)/18:4(6Z,9Z,12Z,15Z)); Water

Summary
A triglyceride (TG, triacylglycerol, TAG, or triacylglyceride) is an ester derived from glycerol and three fatty acids. Triglycerides are the main constituents of body fat in humans and other animals, as well as vegetable fat. They are also present in the blood to enable the bidirectional transference of adipose fat and blood glucose from the liver, and are a major component of human skin oils. (Wikipedia) De novo biosynthesis of triglycerides is also known as the phosphatidic acid pathway, and it is mainly associated with the liver and adipose tissue. All membrane-localized enzymes are coloured dark green in the image. First, dihydroxyacetone phosphate (or glycerone phosphate) from glycolysis is used by the cytosolic enzyme glycerol-3-phosphate dehydrogenase [NAD(+)] to synthesize sn-glycerol 3-phosphate. Second, the mitochondrial outer membrane enzyme glycerol-3-phosphate acyltransferase esterifies an acyl-group to the sn-1 position of sn-glycerol 3-phosphate to form 1-acyl-sn-glycerol 3-phosphate (lysophosphatidic acid or LPA). The next three steps are localized to the endoplasmic reticulum membrane. The enzyme 1-acyl-sn-glycerol-3-phosphate acyltransferase converts LPA into phosphatidic acid (1,2-diacyl-sn-glycerol 3-phosphate) by esterifying an acyl-group to the sn-2 position of the glycerol backbone. Next, magnesium-dependent phosphatidate phosphatase catalyzes the conversion of phosphatidic acid into diacylglycerol. Last, the enzyme diacylglycerol O-acyltransferase synthesizes triacylglycerol from diacylglycerol and a fatty acyl-CoA.

Pathway: De Novo Triacylglycerol Biosynthesis TG(22:2(13Z,16Z)/20:5(5Z,8Z,11Z,14Z,17Z)/18:4(6Z,9Z,12Z,15Z)) (PW139938)